blankName (saracardoso/Metabolic_Models): Pentose and glucuronate interconversions
Organism: Homo sapiens
15 reactions and 13 genes.

1. MAR04592, EC 1.1.1.21
   D-xylose + H+ + NADPH -> NADP+ + xylitol  (cytosol)
   Genes: AKR1B1 or AKR1B10 Closed in the default model.

2. MAR04591, EC 1.1.1.15
   NAD+ + xylitol -> H+ + L-xylulose + NADH  (cytosol)
   Genes: PECR or MECR
   Evidence: PMID 13373783 Closed in the default model.

3. MAR04590, EC 1.1.1.10
   H+ + L-xylulose + NADPH -> NADP+ + xylitol  (cytosol)
   Genes: DCXR
   Evidence: PMID 28341, 4397414, 6821187

4. MAR04593, EC 1.1.1.9
   NAD+ + xylitol -> D-xylulose + H+ + NADH  (cytosol)
   Genes: SORD

5. MAR08342
   H+ + L-xylulose + NADH <-> L-arabitol + NAD+  (cytosol)

6. MAR04595, EC 2.7.1.17
   ADP + D-xylulose-5-phosphate + H+ -> ATP + D-xylulose  (cytosol)
   Genes: XYLB Closed in the default model.

7. MAR08341, EC 1.1.1.21, 1.1.1.2
   H+ + L-arabinose + NADPH -> L-arabitol + NADP+  (cytosol)
   Genes: AKR7A2 or AKR1B1 or AKR1A1

8. MAR08344
   glucuronate + H+ + NADPH <-> L-gulonate + NADP+  (endoplasmic reticulum)
   Genes: AKR1A1

9. MAR08352
   3-dehydro-L-gulonate + H+ + NADH -> L-gulonate + NAD+  (cytosol)
   Genes: CRYL1 Closed in the default model.

10. MAR06537, EC 1.1.1.2
   glucuronate + H+ + NADPH <-> L-gulonate + NADP+  (cytosol)
   Genes: AKR1A1
   Evidence: PMID 1748675

11. MAR08353
   3-dehydro-L-gulonate + H+ -> CO2 + L-xylulose  (cytosol) Closed in the default model.

12. MAR08726
   ATP + D-ribulose -> ADP + H+ + ribulose-5-phosphate  (cytosol)
   Genes: RBKS Closed in the default model.

13. MAR08727, EC 2.4.1.117
   H2O + UDP-glucuronate -> D-glucuronate 1-phosphate + 2 H+ + UMP  (cytosol)
   Genes: ALG5

14. MAR08728
   D-glucuronate 1-phosphate + H2O -> glucuronate + Pi  (cytosol)

15. MAR08729, EC 4.1.1.35
   H2O + UDP-glucuronate -> glucuronate + H+ + UDP  (cytosol)
   Genes: UXS1